Transport reactions in Homo sapiens (part 3 of 21)
Subsystem of blankName (saracardoso/Metabolic_Models), a genome-scale metabolic model of Homo sapiens. It holds 4034 reactions and 586 genes.

reaction | equation | compartment | EC | gene rule | PMID
MAR06098 | HCO3- [cytosol] + triiodothyronine [extracellular] → HCO3- [extracellular] + triiodothyronine [cytosol] | several | - | SLCO1A2 or SLCO4A1 or SLCO1B3 or SLCO1B1 or SLCO1C1 | - Closed in the default model.
MAR06056 | triiodothyronine [cytosol] → triiodothyronine [extracellular] | several | - | SLC16A2 | 12883891, 12856180, 11023036, 1554704, 18021224, 4553030, 793184, 8725559, 8781017, 12739169 Closed in the default model.
MAR06099 | GSH [cytosol] + HCO3- [cytosol] + triiodothyronine [extracellular] → GSH [extracellular] + HCO3- [extracellular] + triiodothyronine [cytosol] | several | - | SLCO1A2 and SLCO1B3 | 11076394, 11076396, 14579113 Closed in the default model.
MAR06797 | triiodothyronine [cytosol] ⇌ triiodothyronine [endoplasmic reticulum] | several | - | - | -
MAR06114 | glutathionyl-leukotriene C4 [cytosol] + HCO3- [cytosol] + triiodothyronine [extracellular] → glutathionyl-leukotriene C4 [extracellular] + HCO3- [extracellular] + triiodothyronine [cytosol] | several | - | SLCO1A2 and SLCO1B3 | 14579113, 11076396 Closed in the default model.
MAR06116 | HCO3- [cytosol] + S-glutathionyl-ethacrynic acid [cytosol] + triiodothyronine [extracellular] → HCO3- [extracellular] + S-glutathionyl-ethacrynic acid [extracellular] + triiodothyronine [cytosol] | several | - | SLCO1A2 and SLCO1B3 | 14579113, 11076396 Closed in the default model.
MAR06100 | GSH [cytosol] + HCO3- [cytosol] + reverse triiodthyronine [extracellular] → GSH [extracellular] + HCO3- [extracellular] + reverse triiodthyronine [cytosol] | several | - | SLCO1A2 and SLCO1B3 | 11076394, 11076396, 14579113 Closed in the default model.
MAR06257 | reverse triiodthyronine [cytosol] → reverse triiodthyronine [extracellular] | several | - | SLCO4A1 or SLCO1B1 or SLCO1C1 | 12883891, 12856180, 11023036, 1554704, 18021224, 4553030, 793184, 8725559, 8781017, 12739169 Closed in the default model.
MAR06117 | glutathionyl-leukotriene C4 [cytosol] + HCO3- [cytosol] + reverse triiodthyronine [extracellular] → glutathionyl-leukotriene C4 [extracellular] + HCO3- [extracellular] + reverse triiodthyronine [cytosol] | several | - | SLCO1A2 and SLCO1B3 | 14579113, 11076396 Closed in the default model.
MAR06118 | HCO3- [cytosol] + reverse triiodthyronine [extracellular] + S-glutathionyl-2-4-dinitrobenzene [cytosol] → HCO3- [extracellular] + reverse triiodthyronine [cytosol] + S-glutathionyl-2-4-dinitrobenzene [extracellular] | several | - | SLCO1A2 and SLCO1B3 | 14579113, 11076396 Closed in the default model.
MAR06119 | HCO3- [cytosol] + reverse triiodthyronine [extracellular] + S-glutathionyl-ethacrynic acid [cytosol] → HCO3- [extracellular] + reverse triiodthyronine [cytosol] + S-glutathionyl-ethacrynic acid [extracellular] | several | - | SLCO1A2 and SLCO1B3 | 14579113, 11076396 Closed in the default model.
MAR06101 | HCO3- [cytosol] + prostaglandin E2 [extracellular] → HCO3- [extracellular] + prostaglandin E2 [cytosol] | several | - | SLCO1A2 or SLCO4A1 or SLCO2A1 or SLCO3A1 | - Closed in the default model.
MAR08935 | ATP [cytosol] + H2O [cytosol] + prostaglandin E2 [cytosol] → ADP [cytosol] + H+ [cytosol] + Pi [cytosol] + prostaglandin E2 [extracellular] | several | - | ABCC4 | - Closed in the default model.
MAR06102 | GSH [cytosol] + HCO3- [cytosol] + prostaglandin E2 [extracellular] → GSH [extracellular] + HCO3- [extracellular] + prostaglandin E2 [cytosol] | several | - | SLCO1A2 and SLCO1B3 | 11076394, 11076396, 14579113 Closed in the default model.
MAR06120 | glutathionyl-leukotriene C4 [cytosol] + HCO3- [cytosol] + prostaglandin E2 [extracellular] → glutathionyl-leukotriene C4 [extracellular] + HCO3- [extracellular] + prostaglandin E2 [cytosol] | several | - | SLCO1A2 and SLCO1B3 | 14579113, 11076396 Closed in the default model.
MAR06122 | HCO3- [cytosol] + prostaglandin E2 [extracellular] + S-glutathionyl-ethacrynic acid [cytosol] → HCO3- [extracellular] + prostaglandin E2 [cytosol] + S-glutathionyl-ethacrynic acid [extracellular] | several | - | SLCO1A2 and SLCO1B3 | 14579113, 11076396 Closed in the default model.
MAR06246 | prostaglandin E2 [extracellular] → prostaglandin E2 [cytosol] | several | - | SLC22A2 or SLC22A3 or SLCO2A1 or SLC22A1 or SLCO3A1 | 12883891, 12856180, 11023036, 1554704, 18021224, 4553030, 793184, 8725559, 8781017, 12739169 Closed in the default model.
MAR06103 | GSH [cytosol] + HCO3- [cytosol] + leukotriene C4 [extracellular] → GSH [extracellular] + HCO3- [extracellular] + leukotriene C4 [cytosol] | several | - | SLCO1B1 | 11076394, 11076396, 14579113 Closed in the default model.
MAR01082 | leukotriene C4 [cytosol] → leukotriene C4 [extracellular] | several | - | ABCC1 | 2753893, 10064732
MAR06126 | glutathionyl-leukotriene C4 [cytosol] + HCO3- [cytosol] + leukotriene C4 [extracellular] → glutathionyl-leukotriene C4 [extracellular] + HCO3- [extracellular] + leukotriene C4 [cytosol] | several | - | SLCO1B1 | 14579113, 11076396 Closed in the default model.
MAR06127 | HCO3- [cytosol] + leukotriene C4 [extracellular] + S-glutathionyl-2-4-dinitrobenzene [cytosol] → HCO3- [extracellular] + leukotriene C4 [cytosol] + S-glutathionyl-2-4-dinitrobenzene [extracellular] | several | - | SLCO1B1 | 14579113, 11076396 Closed in the default model.
MAR06128 | HCO3- [cytosol] + leukotriene C4 [extracellular] + S-glutathionyl-ethacrynic acid [cytosol] → HCO3- [extracellular] + leukotriene C4 [cytosol] + S-glutathionyl-ethacrynic acid [extracellular] | several | - | SLCO1B1 | 14579113, 11076396 Closed in the default model.
MAR08551 | HCO3- [cytosol] + leukotriene C4 [extracellular] → HCO3- [extracellular] + leukotriene C4 [cytosol] | several | - | SLCO1B3 or SLCO1B1 | - Closed in the default model.
Leukotriene Transport by ABCa8 | ATP [cytosol] + H2O [cytosol] + leukotriene C4 [extracellular] → ADP [cytosol] + H+ [cytosol] + leukotriene C4 [cytosol] + Pi [cytosol] | several | - | ABCA8 | - Closed in the default model.
MAR06104 | bilirubin-bisglucuronoside [extracellular] + GSH [cytosol] + HCO3- [cytosol] → bilirubin-bisglucuronoside [cytosol] + GSH [extracellular] + HCO3- [extracellular] | several | - | SLCO1B1 | 11076394, 11076396, 14579113 Closed in the default model.
MAR06250 | bilirubin-bisglucuronoside [cytosol] → bilirubin-bisglucuronoside [extracellular] | several | - | SLC22A10 | 12883891, 12856180, 11023036, 1554704, 18021224, 4553030, 793184, 8725559, 8781017, 12739169 Closed in the default model.
MAR06136 | bilirubin-bisglucuronoside [extracellular] + glutathionyl-leukotriene C4 [cytosol] + HCO3- [cytosol] → bilirubin-bisglucuronoside [cytosol] + glutathionyl-leukotriene C4 [extracellular] + HCO3- [extracellular] | several | - | SLCO1B1 | 14579113, 11076396 Closed in the default model.
Glucuronidated Compound Transport | bilirubin-bisglucuronoside [cytosol] → bilirubin-bisglucuronoside [endoplasmic reticulum] | several | - | - | - Closed in the default model.
MAR01895 | ATP [endoplasmic reticulum] + bilirubin-bisglucuronoside [endoplasmic reticulum] + H2O [endoplasmic reticulum] → ADP [endoplasmic reticulum] + bilirubin-bisglucuronoside [extracellular] + H+ [endoplasmic reticulum] + Pi [endoplasmic reticulum] | several | - | ABCC2 or ABCC1 or ABCC3 | 16983557, 16847695 Closed in the default model.
MAR06137 | bilirubin-bisglucuronoside [extracellular] + HCO3- [cytosol] + S-glutathionyl-2-4-dinitrobenzene [cytosol] → bilirubin-bisglucuronoside [cytosol] + HCO3- [extracellular] + S-glutathionyl-2-4-dinitrobenzene [extracellular] | several | - | SLCO1B1 | 14579113, 11076396 Closed in the default model.
MAR06138 | bilirubin-bisglucuronoside [extracellular] + HCO3- [cytosol] + S-glutathionyl-ethacrynic acid [cytosol] → bilirubin-bisglucuronoside [cytosol] + HCO3- [extracellular] + S-glutathionyl-ethacrynic acid [extracellular] | several | - | SLCO1B1 | 14579113, 11076396 Closed in the default model.
MAR08631 | bilirubin-bisglucuronoside [extracellular] + HCO3- [cytosol] → bilirubin-bisglucuronoside [cytosol] + HCO3- [extracellular] | several | - | SLCO1B1 | - Closed in the default model.
MAR06105 | GSH [cytosol] + HCO3- [cytosol] + thromboxane B2 [extracellular] → GSH [extracellular] + HCO3- [extracellular] + thromboxane B2 [cytosol] | several | - | SLCO1B1 | 11076394, 11076396, 14579113 Closed in the default model.
MAR06253 | thromboxane B2 [cytosol] → thromboxane B2 [extracellular] | several | - | SLC22A10 | 12883891, 12856180, 11023036, 1554704, 18021224, 4553030, 793184, 8725559, 8781017, 12739169 Closed in the default model.
MAR06145 | glutathionyl-leukotriene C4 [cytosol] + HCO3- [cytosol] + thromboxane B2 [extracellular] → glutathionyl-leukotriene C4 [extracellular] + HCO3- [extracellular] + thromboxane B2 [cytosol] | several | - | SLCO1B1 | 14579113, 11076396 Closed in the default model.
Transport of Thromboxane B2 | thromboxane B2 [cytosol] → thromboxane B2 [endoplasmic reticulum] | several | - | - | - Closed in the default model.
Transport of Thromboxane B2 | ATP [cytosol] + H2O [cytosol] + thromboxane B2 [cytosol] → ADP [cytosol] + H+ [cytosol] + Pi [cytosol] + thromboxane B2 [extracellular] | several | - | - | 15070098 Closed in the default model.
MAR06147 | HCO3- [cytosol] + S-glutathionyl-ethacrynic acid [cytosol] + thromboxane B2 [extracellular] → HCO3- [extracellular] + S-glutathionyl-ethacrynic acid [extracellular] + thromboxane B2 [cytosol] | several | - | SLCO1B1 | 14579113, 11076396 Closed in the default model.
MAR06106 | GSH [cytosol] + HCO3- [cytosol] + leukotriene E4 [extracellular] → GSH [extracellular] + HCO3- [extracellular] + leukotriene E4 [cytosol] | several | - | SLCO1B1 | 11076394, 11076396, 14579113 Closed in the default model.
MAR01086 | leukotriene E4 [cytosol] → leukotriene E4 [extracellular] | several | - | SLC22A10 | 12883891, 12856180, 11023036, 1554704, 18021224, 4553030, 793184, 8725559, 8781017, 12739169 Closed in the default model.
MAR06154 | glutathionyl-leukotriene C4 [cytosol] + HCO3- [cytosol] + leukotriene E4 [extracellular] → glutathionyl-leukotriene C4 [extracellular] + HCO3- [extracellular] + leukotriene E4 [cytosol] | several | - | SLCO1B1 | 14579113, 11076396 Closed in the default model.
MAR01286 | leukotriene E4 [cytosol] → leukotriene E4 [peroxisome] | several | - | - | -
MAR01089 | leukotriene E4 [cytosol] ⇌ leukotriene E4 [nucleus] | several | - | - | -
MAR06155 | HCO3- [cytosol] + leukotriene E4 [extracellular] + S-glutathionyl-2-4-dinitrobenzene [cytosol] → HCO3- [extracellular] + leukotriene E4 [cytosol] + S-glutathionyl-2-4-dinitrobenzene [extracellular] | several | - | SLCO1B1 | 14579113, 11076396 Closed in the default model.
MAR06108 | bilirubin [extracellular] + glutathionyl-leukotriene C4 [cytosol] + HCO3- [cytosol] → bilirubin [cytosol] + glutathionyl-leukotriene C4 [extracellular] + HCO3- [extracellular] | several | - | SLCO1A2 and SLCO1B3 | 14579113, 11076396 Closed in the default model.
MAR06110 | bilirubin [extracellular] + HCO3- [cytosol] + S-glutathionyl-ethacrynic acid [cytosol] → bilirubin [cytosol] + HCO3- [extracellular] + S-glutathionyl-ethacrynic acid [extracellular] | several | - | SLCO1A2 and SLCO1B3 | 14579113, 11076396 Closed in the default model.
MAR06243 | serotonin [cytosol] → serotonin [extracellular] | several | - | SLC22A2 or SLC22A3 or SLC29A4 or SLC22A1 | 12883891 Closed in the default model.
MAR06215 | GSH [cytosol] + HCO3- [cytosol] + serotonin [extracellular] → GSH [extracellular] + HCO3- [extracellular] + serotonin [cytosol] | several | - | SLCO1A2 and SLCO1B3 | 14579113 Closed in the default model.
Serotonin Transport by Ent4 | H+ [extracellular] + serotonin [extracellular] ⇌ H+ [cytosol] + serotonin [cytosol] | several | - | SLC29A4 | -
MAR06244 | 2 K+ [cytosol] + 2 Na+ [extracellular] + serotonin [extracellular] → 2 K+ [extracellular] + 2 Na+ [cytosol] + serotonin [cytosol] | several | - | SLC6A4 | - Closed in the default model.
MAR09612 | Na+ [extracellular] + serotonin [extracellular] → Na+ [cytosol] + serotonin [cytosol] | several | - | - | - Closed in the default model.
MAR06241 | noradrenaline [cytosol] → noradrenaline [extracellular] | several | - | SLC22A2 or SLC22A3 or SLC29A4 or SLC22A1 | 12883891 Closed in the default model.
MAR06214 | GSH [cytosol] + HCO3- [cytosol] + noradrenaline [extracellular] → GSH [extracellular] + HCO3- [extracellular] + noradrenaline [cytosol] | several | - | SLCO1A2 and SLCO1B3 | 14579113 Closed in the default model.
MAR07637 | 2 ATP [cytosol] + 2 H2O [cytosol] + 3 noradrenaline [cytosol] → 2 ADP [cytosol] + 2 H+ [cytosol] + 3 noradrenaline [extracellular] + 2 Pi [cytosol] | several | - | SLC18A1 or SLC18A2 | -
MAR06242 | 2 Na+ [extracellular] + noradrenaline [extracellular] → 2 Na+ [cytosol] + noradrenaline [cytosol] | several | - | SLC6A2 or SLC6A3 | - Closed in the default model.
Secretion of Noradrenaline  via Secretory Vesicle (ATP Driven) | ATP [cytosol] + H2O [cytosol] + noradrenaline [cytosol] → ADP [cytosol] + H+ [cytosol] + noradrenaline [extracellular] + Pi [cytosol] | several | 2.7.7.18 | SLC18A1 or SLC18A2 | 12827358, 15383652 Closed in the default model.
MAR09615 | Na+ [extracellular] + noradrenaline [extracellular] → Na+ [cytosol] + noradrenaline [cytosol] | several | - | SLC6A2 or SLC6A3 | - Closed in the default model.
Resistance-Nodulation-Cell Division (Rnd) Tcdb:2.A.60.1.5 | HCO3- [cytosol] + S-glutathionyl-ethacrynic acid [cytosol] + 10-HETE [extracellular] → 10-HETE [cytosol] + HCO3- [extracellular] + S-glutathionyl-ethacrynic acid [extracellular] | several | - | SLCO1B1 | 11076396, 14579113 Closed in the default model.
Organic Anion Transporter 5 Utilized Transport | 10-HETE [extracellular] → 10-HETE [cytosol] | several | - | SLC22A10 | 11023036, 12739169, 12856180, 12883891, 1554704, 18021224, 4553030, 793184, 8725559, 8781017 Closed in the default model.
MAR06270 | prostaglandin F1alpha [cytosol] → prostaglandin F1alpha [extracellular] | several | - | SLC22A10 | 12883891, 12856180, 11023036, 1554704, 18021224, 4553030, 793184, 8725559, 8781017, 12739169 Closed in the default model.
MAR06196 | glutathionyl-leukotriene C4 [cytosol] + HCO3- [cytosol] + prostaglandin F1alpha [extracellular] → glutathionyl-leukotriene C4 [extracellular] + HCO3- [extracellular] + prostaglandin F1alpha [cytosol] | several | - | SLCO1B1 | 14579113, 11076396 Closed in the default model.
MAR06198 | HCO3- [cytosol] + prostaglandin F1alpha [extracellular] + S-glutathionyl-ethacrynic acid [cytosol] → HCO3- [extracellular] + prostaglandin F1alpha [cytosol] + S-glutathionyl-ethacrynic acid [extracellular] | several | - | SLCO1B1 | 14579113, 11076396 Closed in the default model.
MAR06235 | GSH [cytosol] + HCO3- [cytosol] + prostaglandin F1alpha [extracellular] → GSH [extracellular] + HCO3- [extracellular] + prostaglandin F1alpha [cytosol] | several | - | SLCO2A1 | 11076394, 11076396, 14579113 Closed in the default model.
MAR08934 | ATP [cytosol] + H2O [cytosol] + prostaglandin E1 [cytosol] → ADP [cytosol] + H+ [cytosol] + Pi [cytosol] + prostaglandin E1 [extracellular] | several | - | ABCC4 | - Closed in the default model.
MAR06190 | glutathionyl-leukotriene C4 [cytosol] + HCO3- [cytosol] + prostaglandin E1 [extracellular] → glutathionyl-leukotriene C4 [extracellular] + HCO3- [extracellular] + prostaglandin E1 [cytosol] | several | - | SLCO1B1 | 14579113, 11076396 Closed in the default model.
MAR06191 | HCO3- [cytosol] + prostaglandin E1 [extracellular] + S-glutathionyl-2-4-dinitrobenzene [cytosol] → HCO3- [extracellular] + prostaglandin E1 [cytosol] + S-glutathionyl-2-4-dinitrobenzene [extracellular] | several | - | SLCO1B1 | 14579113, 11076396 Closed in the default model.
MAR06233 | GSH [cytosol] + HCO3- [cytosol] + prostaglandin E1 [extracellular] → GSH [extracellular] + HCO3- [extracellular] + prostaglandin E1 [cytosol] | several | - | SLCO2A1 | 11076394, 11076396, 14579113 Closed in the default model.
MAR06268 | prostaglandin E1 [extracellular] → prostaglandin E1 [cytosol] | several | - | SLCO2A1 or SLCO3A1 | 12883891, 12856180, 11023036, 1554704, 18021224, 4553030, 793184, 8725559, 8781017, 12739169 Closed in the default model.
MAR08933 | HCO3- [cytosol] + prostaglandin E1 [extracellular] → HCO3- [extracellular] + prostaglandin E1 [cytosol] | several | - | SLCO2A1 | - Closed in the default model.
MAR01331 | prostaglandin D2 [cytosol] ⇌ prostaglandin D2 [endoplasmic reticulum] | several | - | - | -
MAR06262 | prostaglandin B2 [cytosol] → prostaglandin B2 [extracellular] | several | - | SLC22A10 | 12883891, 12856180, 11023036, 1554704, 18021224, 4553030, 793184, 8725559, 8781017, 12739169 Closed in the default model.
MAR06172 | glutathionyl-leukotriene C4 [cytosol] + HCO3- [cytosol] + prostaglandin B2 [extracellular] → glutathionyl-leukotriene C4 [extracellular] + HCO3- [extracellular] + prostaglandin B2 [cytosol] | several | - | SLCO1B1 | 14579113, 11076396 Closed in the default model.
MAR06174 | HCO3- [cytosol] + prostaglandin B2 [extracellular] + S-glutathionyl-ethacrynic acid [cytosol] → HCO3- [extracellular] + prostaglandin B2 [cytosol] + S-glutathionyl-ethacrynic acid [extracellular] | several | - | SLCO1B1 | 14579113, 11076396 Closed in the default model.
MAR06227 | GSH [cytosol] + HCO3- [cytosol] + prostaglandin B2 [extracellular] → GSH [extracellular] + HCO3- [extracellular] + prostaglandin B2 [cytosol] | several | - | SLCO2A1 | 11076394, 11076396, 14579113 Closed in the default model.
MAR06259 | prostaglandin A1 [cytosol] → prostaglandin A1 [extracellular] | several | - | SLC22A10 | 12883891, 12856180, 11023036, 1554704, 18021224, 4553030, 793184, 8725559, 8781017, 12739169 Closed in the default model.
MAR06163 | glutathionyl-leukotriene C4 [cytosol] + HCO3- [cytosol] + prostaglandin A1 [extracellular] → glutathionyl-leukotriene C4 [extracellular] + HCO3- [extracellular] + prostaglandin A1 [cytosol] | several | - | SLCO1B1 | 14579113, 11076396 Closed in the default model.
MAR06165 | HCO3- [cytosol] + prostaglandin A1 [extracellular] + S-glutathionyl-ethacrynic acid [cytosol] → HCO3- [extracellular] + prostaglandin A1 [cytosol] + S-glutathionyl-ethacrynic acid [extracellular] | several | - | SLCO1B1 | 14579113, 11076396 Closed in the default model.
MAR06224 | GSH [cytosol] + HCO3- [cytosol] + prostaglandin A1 [extracellular] → GSH [extracellular] + HCO3- [extracellular] + prostaglandin A1 [cytosol] | several | - | SLCO2A1 | 11076394, 11076396, 14579113 Closed in the default model.
MAR08632 | bilirubin-monoglucuronoside [extracellular] + HCO3- [cytosol] → bilirubin-monoglucuronoside [cytosol] + HCO3- [extracellular] | several | - | SLCO1B3 or SLCO1B1 | - Closed in the default model.
MAR06256 | leukotriene F4 [cytosol] → leukotriene F4 [extracellular] | several | - | SLC22A10 | 12883891, 12856180, 11023036, 1554704, 18021224, 4553030, 793184, 8725559, 8781017, 12739169 Closed in the default model.
MAR06157 | glutathionyl-leukotriene C4 [cytosol] + HCO3- [cytosol] + leukotriene F4 [extracellular] → glutathionyl-leukotriene C4 [extracellular] + HCO3- [extracellular] + leukotriene F4 [cytosol] | several | - | SLCO1B1 | 14579113, 11076396 Closed in the default model.
MAR06159 | HCO3- [cytosol] + leukotriene F4 [extracellular] + S-glutathionyl-ethacrynic acid [cytosol] → HCO3- [extracellular] + leukotriene F4 [cytosol] + S-glutathionyl-ethacrynic acid [extracellular] | several | - | SLCO1B1 | 14579113, 11076396 Closed in the default model.
MAR06223 | GSH [cytosol] + HCO3- [cytosol] + leukotriene F4 [extracellular] → GSH [extracellular] + HCO3- [extracellular] + leukotriene F4 [cytosol] | several | - | SLCO2A1 | 11076394, 11076396, 14579113 Closed in the default model.
MAR06254 | leukotriene A4 [cytosol] → leukotriene A4 [extracellular] | several | - | SLC22A10 | 12883891, 12856180, 11023036, 1554704, 18021224, 4553030, 793184, 8725559, 8781017, 12739169 Closed in the default model.
MAR06148 | glutathionyl-leukotriene C4 [cytosol] + HCO3- [cytosol] + leukotriene A4 [extracellular] → glutathionyl-leukotriene C4 [extracellular] + HCO3- [extracellular] + leukotriene A4 [cytosol] | several | - | SLCO1B1 | 14579113, 11076396 Closed in the default model.
MAR01094 | leukotriene A4 [cytosol] ⇌ leukotriene A4 [nucleus] | several | - | - | -
MAR08914 | leukotriene A4 [cytosol] → leukotriene A4 [endoplasmic reticulum] | several | - | - | - Closed in the default model.
MAR06150 | HCO3- [cytosol] + leukotriene A4 [extracellular] + S-glutathionyl-ethacrynic acid [cytosol] → HCO3- [extracellular] + leukotriene A4 [cytosol] + S-glutathionyl-ethacrynic acid [extracellular] | several | - | SLCO1B1 | 14579113, 11076396 Closed in the default model.
MAR06221 | GSH [cytosol] + HCO3- [cytosol] + leukotriene A4 [extracellular] → GSH [extracellular] + HCO3- [extracellular] + leukotriene A4 [cytosol] | several | - | SLCO2A1 | 11076394, 11076396, 14579113 Closed in the default model.
MAR06251 | LTD4 [cytosol] → LTD4 [extracellular] | several | - | - | 12883891, 12856180, 11023036, 1554704, 18021224, 4553030, 793184, 8725559, 8781017, 12739169 Closed in the default model.
MAR06139 | glutathionyl-leukotriene C4 [cytosol] + HCO3- [cytosol] + LTD4 [extracellular] → glutathionyl-leukotriene C4 [extracellular] + HCO3- [extracellular] + LTD4 [cytosol] | several | - | SLCO1B1 | 14579113, 11076396 Closed in the default model.
MAR08553 | LTD4 [cytosol] → LTD4 [endoplasmic reticulum] | several | - | - | - Closed in the default model.
MAR06141 | HCO3- [cytosol] + LTD4 [extracellular] + S-glutathionyl-ethacrynic acid [cytosol] → HCO3- [extracellular] + LTD4 [cytosol] + S-glutathionyl-ethacrynic acid [extracellular] | several | - | SLCO1B1 | 14579113, 11076396 Closed in the default model.
MAR06219 | GSH [cytosol] + HCO3- [cytosol] + LTD4 [extracellular] → GSH [extracellular] + HCO3- [extracellular] + LTD4 [cytosol] | several | - | SLCO2A1 | 11076394, 11076396, 14579113 Closed in the default model.
MAR06135 | dehydroepiandrosterone sulfate [extracellular] + HCO3- [cytosol] + S-glutathionyl-ethacrynic acid [cytosol] → dehydroepiandrosterone sulfate [cytosol] + HCO3- [extracellular] + S-glutathionyl-ethacrynic acid [extracellular] | several | - | SLCO1B1 | 14579113, 11076396 Closed in the default model.
MAR06249 | dehydroepiandrosterone sulfate [extracellular] → dehydroepiandrosterone sulfate [cytosol] | several | - | ABCC11 or SLCO2B1 | 12883891, 12856180, 11023036, 1554704, 18021224, 4553030, 793184, 8725559, 8781017, 12739169 Closed in the default model.
MAR08847 | dehydroepiandrosterone sulfate [extracellular] + HCO3- [cytosol] → dehydroepiandrosterone sulfate [cytosol] + HCO3- [extracellular] | several | - | SLCO1A2 or SLCO1B3 or SLCO1B1 or SLCO2B1 | - Closed in the default model.
MAR06530 | chloride [extracellular] + 2 sulfate [cytosol] → chloride [cytosol] + 2 sulfate [extracellular] | several | - | SLC26A6 | -
MAR07699 | 2 Na+ [extracellular] + sulfate [extracellular] → 2 Na+ [cytosol] + sulfate [cytosol] | several | - | SLC13A1 or SLC13A4 | - Closed in the default model.
MAR07770 | sulfate [cytosol] ⇌ sulfate [lysosome] | several | - | - | -
MAR09626 | sulfate [endoplasmic reticulum] ⇌ sulfate [cytosol] | several | - | - | -
Active Transport | ATP [cytosol] + H2O [cytosol] + sulfate [cytosol] → ADP [cytosol] + H+ [cytosol] + Pi [cytosol] + sulfate [extracellular] | several | 4.1.3.6 | - | 15297262 Closed in the default model.
MAR07700 | 3 Na+ [extracellular] + sulfate [extracellular] → 3 Na+ [cytosol] + sulfate [cytosol] | several | - | SLC13A1 | -
Transport of 5-Hydroxyindoleacetate | sulfate [cytosol] + 5-hydroxyindoleacetate [extracellular] ⇌ 5-hydroxyindoleacetate [cytosol] + sulfate [extracellular] | several | - | SLC4A1 | -
MAR08736 | oxalate [cytosol] + 2 sulfate [extracellular] → oxalate [extracellular] + 2 sulfate [cytosol] | several | - | SLC26A6 | -
MAR07902 | 2 HCO3- [cytosol] + oxalate [extracellular] → 2 HCO3- [extracellular] + oxalate [cytosol] | several | - | SLC26A3 or SLC26A1 or SLC26A2 | -
MAR06531 | 2 chloride [extracellular] + oxalate [cytosol] → 2 chloride [cytosol] + oxalate [extracellular] | several | - | SLC26A6 | -
MAR06331 | oxalate [cytosol] + Pi [mitochondria] → oxalate [mitochondria] + Pi [cytosol] | several | - | SLC25A10 | 14598172, 10585886, 4424886, 4441366, 5099217, 8329439 Closed in the default model.
Transport of Quinolinic Acid | sulfate [cytosol] + quinolinate [extracellular] ⇌ quinolinate [cytosol] + sulfate [extracellular] | several | - | SLC22A6 | -
MAR09590 | 2 H+ [extracellular] + sulfate [extracellular] → 2 H+ [cytosol] + sulfate [cytosol] | several | - | SLC26A1 or SLC26A2 | - Closed in the default model.
Transport of Methylmalonate, Antiport with Sulphate | methylmalonate [cytosol] + sulfate [extracellular] → sulfate [cytosol] + methylmalonate [extracellular] | several | - | - | 18213522 Closed in the default model.
Transport of Methylmalonate, Antiport with Sulphite | methylmalonate [cytosol] + sulfite [extracellular] ⇌ sulfite [cytosol] + methylmalonate [extracellular] | several | - | - | 18213522
Transport of Methylmalonate, Antiport with Thio-Sulphate | methylmalonate [cytosol] + thiosulfate [extracellular] ⇌ thiosulfate [cytosol] + methylmalonate [extracellular] | several | - | - | 18213522
MAR03951 | Na+ [cytosol] + sulfite [cytosol] → Na+ [extracellular] + sulfite [extracellular] | several | - | - | - Closed in the default model.
MAR04184 | 2 ferricytochrome C [mitochondria] + H2O [cytosol] + sulfite [cytosol] → 2 ferrocytochrome C [mitochondria] + 2 H+ [cytosol] + sulfate [cytosol] | several | 1.8.2.1 | SUOX | 17459792 Closed in the default model.
Folate Transport by OATP | folate [extracellular] + HCO3- [cytosol] → folate [cytosol] + HCO3- [extracellular] | several | - | SLCO1A2 or SLCO1B1 | - Closed in the default model.
MAR08745 | hydroxide [cytosol] + thiamin-P [mitochondria] → hydroxide [mitochondria] + thiamin-P [cytosol] | several | - | - | - Closed in the default model.
Thiamine Monophosphate Transport, Mitochondrial | H2O [mitochondria] + thiamin-P [cytosol] → H2O [cytosol] + thiamin-P [mitochondria] | several | - | - | 12014993, 9755848 Closed in the default model.
Hydroxyprogesterone Transport, Antiport | 20alpha-hydroxy-4-pregnen-3-one [extracellular] + hydroxide [cytosol] → 20alpha-hydroxy-4-pregnen-3-one [cytosol] + hydroxide [extracellular] | several | - | SLC19A1 | 17687501 Closed in the default model.
MAR07977 | 20alpha-hydroxy-4-pregnen-3-one [cytosol] ⇌ 20alpha-hydroxy-4-pregnen-3-one [extracellular] | several | - | - | -
Hydroxyprogesterone Transport, Active | 20alpha-hydroxy-4-pregnen-3-one [extracellular] + ATP [cytosol] + H2O [cytosol] + Na+ [extracellular] → 20alpha-hydroxy-4-pregnen-3-one [cytosol] + ADP [cytosol] + H+ [cytosol] + Na+ [cytosol] + Pi [cytosol] | several | - | - | 14980004 Closed in the default model.
MAR07687 | 3 hydroxide [extracellular] + thiamin-PPP [cytosol] → 3 hydroxide [cytosol] + thiamin-PPP [extracellular] | several | - | SLC19A1 | 9602167 Closed in the default model.
Transport of Trans-4-Coumarate, Extracellular | 4-coumarate [cytosol] + hydroxide [extracellular] ⇌ hydroxide [cytosol] + 4-coumarate [extracellular] | several | - | SLC22A11 | 21538853, 17229912
Transport by Rfc into Extracellular Space | hydroxide [cytosol] + 5,10-methylene-THF [extracellular] ⇌ 5,10-methylene-THF [cytosol] + hydroxide [extracellular] | several | - | SLC19A1 | 12852262
MAR03950 | 5,10-methylene-THF [cytosol] ⇌ 5,10-methylene-THF [mitochondria] | several | - | - | -
Transport by ABCa11 into Extracellular Space | 5,10-methylene-THF [cytosol] + ATP [cytosol] + H2O [cytosol] → ADP [cytosol] + H+ [cytosol] + Pi [cytosol] + 5,10-methylene-THF [extracellular] | several | - | ABCB4 or ABCC2 or ABCC1 or ABCC5 or ABCG2 or ABCC11 or ABCC4 | 21568705 Closed in the default model.
Transport by Pcet into Extracellular Space | H+ [extracellular] + 5,10-methylene-THF [extracellular] → 5,10-methylene-THF [cytosol] + H+ [cytosol] | several | - | SLC46A1 | 24653705, 23609145 Closed in the default model.
Transport by Folr into Extracellular Space | 5,10-methylene-THF [extracellular] → 5,10-methylene-THF [cytosol] | several | 3.6.3.44 | FOLR1 or FOLR3 or FOLR2 | 21568705 Closed in the default model.
Tetrahydrofolate Transport via Anion Antiport | H2O [cytosol] + THF [extracellular] → H2O [extracellular] + THF [cytosol] | several | - | SLC19A1 | 11375437, 14770311 Closed in the default model.
MAR03952 | THF [cytosol] → THF [mitochondria] | several | - | - | - Closed in the default model.
MAR08134 | THF [cytosol] → THF [lysosome] | several | - | - | - Closed in the default model.
MAR06524 | chloride [extracellular] + Na+ [extracellular] → chloride [cytosol] + Na+ [cytosol] | several | - | SLC12A3 | - Closed in the default model.
MAR06525 | chloride [extracellular] + HCO3- [cytosol] → chloride [cytosol] + HCO3- [extracellular] | several | - | SLC4A1 or CELSR3 or SLC26A4 or SLC26A3 or SLC4A9 or SLC4A3 or SLC4A2 | - Closed in the default model.
MAR06526 | 2 chloride [extracellular] + Na+ [extracellular] + NH4+ [extracellular] → 2 chloride [cytosol] + Na+ [cytosol] + NH4+ [cytosol] | several | - | SLC12A2 or SLC12A1 | - Closed in the default model.
MAR06527 | chloride [extracellular] + NH4+ [extracellular] → chloride [cytosol] + NH4+ [cytosol] | several | - | SLC12A7 or SLC12A4 or SLC12A6 | - Closed in the default model.
MAR06529 | chloride [extracellular] + 2 formate [cytosol] → chloride [cytosol] + 2 formate [extracellular] | several | - | SLC26A4 | - Closed in the default model.
MAR06038 | formate [extracellular] + L-lactate [cytosol] → formate [cytosol] + L-lactate [extracellular] | several | - | SLC16A8 or SLC16A6 or SLC16A7 or SLC16A3 or SLC16A1 or SLC16A4 or SLC16A5 | 12739169 Closed in the default model.
MAR06040 | formate [cytosol] + retinoate [extracellular] → formate [extracellular] + retinoate [cytosol] | several | - | SLC16A8 or SLC16A6 or SLC16A7 or SLC16A3 or SLC16A1 or SLC16A4 or SLC16A5 | 12739169 Closed in the default model.
MAR06041 | (R)-3-hydroxybutanoate [cytosol] + formate [extracellular] → (R)-3-hydroxybutanoate [extracellular] + formate [cytosol] | several | - | SLC16A8 or SLC16A6 or SLC16A7 or SLC16A3 or SLC16A1 or SLC16A4 or SLC16A5 | 12739169 Closed in the default model.
MAR08670 | 2 chloride [extracellular] + formate [cytosol] → 2 chloride [cytosol] + formate [extracellular] | several | - | SLC26A6 | -
MAR04944 | formate [cytosol] → formate [mitochondria] | several | - | SLC19A1 | 11300510, 16171773, 18288723, 3768436, 911815 Closed in the default model.
MAR08871 | formate [cytosol] → formate [nucleus] | several | - | - | - Closed in the default model.
MAR04942 | formate [cytosol] ⇌ formate [endoplasmic reticulum] | several | - | SLC19A1 | 11300510, 16171773, 18288723, 3768436, 911815
MAR08722 | retinoate [cytosol] → retinoate [endoplasmic reticulum] | several | - | - | -
MAR05998 | H+ [extracellular] + L-lactate [extracellular] → H+ [cytosol] + L-lactate [cytosol] | several | - | SLC16A8 or SLC16A6 or SLC16A7 or SLC16A3 or SLC16A1 or SLC16A4 or SLC16A5 | 12739169, 18305372 Closed in the default model.
MAR06018 | L-lactate [cytosol] + pyruvate [extracellular] → L-lactate [extracellular] + pyruvate [cytosol] | several | - | SLC16A8 or SLC16A6 or SLC16A7 or SLC16A3 or SLC16A1 or SLC16A4 or SLC16A5 | 12739169 Closed in the default model.
MAR06011 | 2-hydroxybutyrate [cytosol] + L-lactate [extracellular] → 2-hydroxybutyrate [extracellular] + L-lactate [cytosol] | several | - | SLC16A8 or SLC16A6 or SLC16A7 or SLC16A3 or SLC16A1 or SLC16A4 or SLC16A5 | 12739169 Closed in the default model.
MAR06042 | L-lactate [cytosol] + propanoate [extracellular] → L-lactate [extracellular] + propanoate [cytosol] | several | - | SLC16A8 or SLC16A6 or SLC16A7 or SLC16A3 or SLC16A1 or SLC16A4 or SLC16A5 | 12739169 Closed in the default model.
MAR06048 | butyrate [extracellular] + L-lactate [cytosol] ⇌ butyrate [cytosol] + L-lactate [extracellular] | several | - | SLC16A8 or SLC16A6 or SLC16A7 or SLC16A3 or SLC16A1 or SLC16A4 or SLC16A5 | 12739169
MAR06051 | butyrate [cytosol] + retinoate [extracellular] → butyrate [extracellular] + retinoate [cytosol] | several | - | SLC16A8 or SLC16A6 or SLC16A7 or SLC16A3 or SLC16A1 or SLC16A4 or SLC16A5 | 12739169 Closed in the default model.
Butyrate Transport by Smct1 | butyrate [extracellular] + Na+ [extracellular] → butyrate [cytosol] + Na+ [cytosol] | several | - | SLC5A8 | - Closed in the default model.
Butyrate Mitochondrial Transport via Proton Symport, Reversible | butyrate [cytosol] + H+ [cytosol] ⇌ H+ [mitochondria] + butyrate [mitochondria] | several | - | SLC16A1 | -
Butyrate Transport via Proton Symport, Reversible | butyrate [extracellular] + H+ [extracellular] ⇌ butyrate [cytosol] + H+ [cytosol] | several | - | SLC16A1 | 10510291, 11827462, 12739169, 7835905, 8476015, 9508842, 9649795, 9824713
MAR06050 | (R)-3-hydroxybutanoate [cytosol] + L-lactate [extracellular] → (R)-3-hydroxybutanoate [extracellular] + L-lactate [cytosol] | several | - | SLC16A8 or SLC16A6 or SLC16A7 or SLC16A3 or SLC16A1 or SLC16A4 or SLC16A5 | 12739169 Closed in the default model.
MAR06049 | L-lactate [cytosol] + retinoate [extracellular] → L-lactate [extracellular] + retinoate [cytosol] | several | - | SLC16A8 or SLC16A6 or SLC16A7 or SLC16A3 or SLC16A1 or SLC16A4 or SLC16A5 | 12739169 Closed in the default model.
MAR08515 | L-lactate [extracellular] + Na+ [extracellular] → L-lactate [cytosol] + Na+ [cytosol] | several | - | SLC5A8 | - Closed in the default model.
MAR09622 | L-lactate [cytosol] + urate [extracellular] → L-lactate [extracellular] + urate [cytosol] | several | - | SLC22A12 | - Closed in the default model.
Transport of 15-Keto-Prostaglandin F2A, Lactate Antiport | L-lactate [extracellular] + 15-Keto-Prostaglandin F2A [cytosol] ⇌ L-lactate [cytosol] + 15-Keto-Prostaglandin F2A [extracellular] | several | 3.1.1.4 | - | 11997326
MAR05411 | H+ [cytosol] + L-lactate [cytosol] ⇌ H+ [mitochondria] + L-lactate [mitochondria] | several | - | SLC16A1 | 12811560, 18305372
MAR03007 | H+ [cytosol] + L-lactate [cytosol] ⇌ H+ [peroxisome] + L-lactate [peroxisome] | several | - | SLC16A1 | 12739169, 18305372
Lactate Transport | L-lactate [peroxisome] → L-lactate [cytosol] | several | - | - | 17173541 Closed in the default model.
Transport of L-Lactate via Diffusion, Mitochondrial | L-lactate [cytosol] → L-lactate [mitochondria] | several | 2.3.1.21 | AQP9 | 12096044, 16126913, 9733774 Closed in the default model.
Transport of Prostaglandin A2, Lactate Antiport | L-lactate [extracellular] + prostaglandin A2 [cytosol] ⇌ L-lactate [cytosol] + prostaglandin A2 [extracellular] | several | - | - | 11997326
Transport of Prostaglandin J2, Lactate Antiport | L-lactate [extracellular] + prostaglandin J2 [cytosol] ⇌ L-lactate [cytosol] + prostaglandin J2 [extracellular] | several | - | - | 11997326
Transport of Prostaglandin E3, Lactate Antiport | L-lactate [extracellular] + prostaglandin E3 [cytosol] ⇌ L-lactate [cytosol] + prostaglandin E3 [extracellular] | several | - | - | 11997326
Transport of 6-Oxo-Prostaglandin F1Alpha, Lactate Antiport | 6-oxo-prostaglandin F1alpha [cytosol] + L-lactate [extracellular] ⇌ L-lactate [cytosol] + 6-oxo-prostaglandin F1alpha [extracellular] | several | - | - | 11997326
Transport of 15-Deoxy-Pgd2, Antiport with Lactate | 15-deoxy-PGD2 [cytosol] + L-lactate [extracellular] ⇌ L-lactate [cytosol] + 15-deoxy-PGD2 [extracellular] | several | - | - | 11997326
MAR06193 | glutathionyl-leukotriene C4 [cytosol] + HCO3- [cytosol] + prostaglandin E3 [extracellular] → glutathionyl-leukotriene C4 [extracellular] + HCO3- [extracellular] + prostaglandin E3 [cytosol] | several | - | SLCO1B1 | 14579113, 11076396 Closed in the default model.
MAR06269 | prostaglandin E3 [cytosol] → prostaglandin E3 [extracellular] | several | - | - | 12883891, 12856180, 11023036, 1554704, 18021224, 4553030, 793184, 8725559, 8781017, 12739169 Closed in the default model.
MAR06194 | HCO3- [cytosol] + prostaglandin E3 [extracellular] + S-glutathionyl-2-4-dinitrobenzene [cytosol] → HCO3- [extracellular] + prostaglandin E3 [cytosol] + S-glutathionyl-2-4-dinitrobenzene [extracellular] | several | - | SLCO1B1 | 14579113, 11076396 Closed in the default model.
Transport of Prostaglandin E3, Intracellular | prostaglandin E3 [nucleus] ⇌ prostaglandin E3 [cytosol] | several | - | - | -
MAR06195 | HCO3- [cytosol] + prostaglandin E3 [extracellular] + S-glutathionyl-ethacrynic acid [cytosol] → HCO3- [extracellular] + prostaglandin E3 [cytosol] + S-glutathionyl-ethacrynic acid [extracellular] | several | - | SLCO1B1 | 14579113, 11076396 Closed in the default model.
MAR06234 | GSH [cytosol] + HCO3- [cytosol] + prostaglandin E3 [extracellular] → GSH [extracellular] + HCO3- [extracellular] + prostaglandin E3 [cytosol] | several | - | SLCO2A1 | 11076394, 11076396, 14579113 Closed in the default model.